One subsystem of SRR9222236.asm1 (Gibbons-Lab/2021_microbiome_course_data), a genome-scale metabolic model of an organism or community that the file does not name: 26 reactions and 22 genes.
The model file names no subsystems; reactions are grouped by the subsystem or pathway that their identifiers have in BiGG, VMH, KEGG or MetaCyc, so a group may be only a fragment of its pathway.

reaction | equation | compartment | EC | gene rule | PMID
D-alanine-D-alanine dipeptidase | D-Alanyl-D-alanine + H2O => 2 D-Alanine | cytosol | 3.4.13.22 | k79_119_36 or k79_32_82 | -
L-alanyl-gamma-L-glutamate peptidase | L-alanine-L-glutamate + H2O => L-Alanine + L-Glutamate | cytosol | 3.4.13.18 | k79_100_46 or k79_108_51 | -
Murein D,D-endopeptidase (murein5px4p) (periplasm) | H2O + Two disacharide linked murein units, pentapeptide crosslinked tetrapeptide (A2pm->D-ala) (middle of chain) => Two linked disacharide pentapeptide and tetrapeptide murein units (uncrosslinked, middle of chain) | periplasm | - | k79_119_47 or k79_49_38 | -
Murein D,D-endopeptidase (murein4px4px4p) (periplasm) | H2O + Three disacharide linked murein units (tetrapeptide crosslinked tetrapeptide (A2pm->D-ala) & tetrapeptide corsslinked tetrapeptide (A2pm->D-ala)) (middle of chain) => Three disacharide linked murein units (tetrapeptide crosslinked tetrapeptide (A2pm->D-ala), one uncrosslinked tetrapaptide) (middle of chain) | periplasm | - | k79_119_47 or k79_49_38 | -
Murein lytic transglycosylase (murein4px4p4p) (periplasm) | Three disacharide linked murein units (tetrapeptide crosslinked tetrapeptide (A2pm->D-ala), one uncrosslinked tetrapaptide) (middle of chain) => N-Acetyl-D-glucosamine(anhydrous)N-Acetylmuramyl-tetrapeptide + Two disacharide linked murein units, tetrapeptide corsslinked tetrapeptide (A2pm->D-ala) (middle of chain) | periplasm | - | - | -
N-Acetyl-D-glucosamine(anhydrous)N-Acetylmuramyl-tetrapeptide amidase (periplasm) | N-Acetyl-D-glucosamine(anhydrous)N-Acetylmuramyl-tetrapeptide + H2O => L-alanine-D-glutamate-meso-2,6-diaminoheptanedioate-D-alanine + N-Acetyl-D-glucosamine(anhydrous)N-Acetylmuramic acid | periplasm | - | k79_2_4 or k79_60_21 or k79_71_9 | -
Tetrapeptide (LalaDgluMdapDala) transport via ABC system (periplasm) | L-alanine-D-glutamate-meso-2,6-diaminoheptanedioate-D-alanine [periplasm] + ATP [cytosol] + H2O [cytosol] => L-alanine-D-glutamate-meso-2,6-diaminoheptanedioate-D-alanine [cytosol] + ADP [cytosol] + H+ [cytosol] + Phosphate [cytosol] | several | - | k79_129_61 or k79_8_21 or (k79_129_60 and k79_129_62 and k79_18_18) or (k79_129_61 and k79_37_34 and k79_8_21) or (k79_129_60 and k79_129_62 and k79_18_18 and k79_7_21) | -
Tetrapeptide L,D-carboxypeptidase | L-alanine-D-glutamate-meso-2,6-diaminoheptanedioate-D-alanine + H2O => L-alanine-D-glutamate-meso-2,6-diaminoheptanedioate + D-Alanine | cytosol | - | k79_16_45 or k79_42_63 | -
UDP-N-acetylmuramate:L-alanyl-gamma-D-glutamyl-meso-diaminopimelate ligase | L-alanine-D-glutamate-meso-2,6-diaminoheptanedioate + ATP + UDP-N-acetylmuramate => ADP + H+ + Phosphate + UDP-N-acetylmuramoyl-L-alanyl-D-gamma-glutamyl-meso-2,6-diaminopimelate | cytosol | - | k79_77_73 | -
UDP-N-acetylmuramate:L-alanyl-gamma-D-glutamyl-meso-diaminopimelate-D-alanine ligase | L-alanine-D-glutamate-meso-2,6-diaminoheptanedioate-D-alanine + ATP + UDP-N-acetylmuramate => ADP + H+ + Phosphate + UDP-N-acetylmuramoyl-L-alanyl-D-gamma-glutamyl-meso-2,6-diaminopimelate-D-alanine | cytosol | - | k79_77_73 | -
UDP-N-acetylmuramoyl-L-alanyl-D-gamma-glutamyl-meso-2,6-diaminopimelate-D-alanine L,D-carboxypeptidase | H2O + UDP-N-acetylmuramoyl-L-alanyl-D-gamma-glutamyl-meso-2,6-diaminopimelate-D-alanine => D-Alanine + UDP-N-acetylmuramoyl-L-alanyl-D-gamma-glutamyl-meso-2,6-diaminopimelate | cytosol | - | k79_16_45 or k79_42_63 | -
GlcNAc-anhMurNAc tetrapeptide transport in via proton symport (periplasm) | N-Acetyl-D-glucosamine(anhydrous)N-Acetylmuramyl-tetrapeptide [periplasm] + H+ [periplasm] => N-Acetyl-D-glucosamine(anhydrous)N-Acetylmuramyl-tetrapeptide [cytosol] + H+ [cytosol] | several | - | - | -
N-Acetyl-D-glucosamine(anhydrous)N-Acetylmuramyl-tetrapeptide L,D-carboxypeptidase | N-Acetyl-D-glucosamine(anhydrous)N-Acetylmuramyl-tetrapeptide + H2O => D-Alanine + N-Acetyl-D-glucosamine(anhydrous)N-Acetylmuramyl-tripeptide | cytosol | - | k79_16_45 or k79_42_63 | -
N-Acetyl-D-glucosamine(anhydrous)N-Acetylmuramyl-tripeptide amidase | N-Acetyl-D-glucosamine(anhydrous)N-Acetylmuramyl-tripeptide + H2O => L-alanine-D-glutamate-meso-2,6-diaminoheptanedioate + N-Acetyl-D-glucosamine(anhydrous)N-Acetylmuramic acid | cytosol | - | - | -
N-Acetyl-D-glucosamine(anhydrous)N-Acetylmuramyl beta -1,4-N-acetylglucosaminidase | N-Acetyl-D-glucosamine(anhydrous)N-Acetylmuramic acid + H2O => N-Acetyl-D-glucosamine + 1,6-anhydrous-N-Acetylmuramate | cytosol | - | - | -
N-acetylglucosamine kinase | N-Acetyl-D-glucosamine + ATP => N-Acetyl-D-glucosamine 6-phosphate + ADP + H+ | cytosol | 2.7.1.59 | k79_18_24 or k79_71_1 | -
1,6-anhydrous-N-Acetylmuramate kinase | 1,6-anhydrous-N-Acetylmuramate + ATP + H2O => N-acetylmuramate 6-phosphate + ADP + H+ | cytosol | - | - | -
N-Acetyl-D-glucosamine(anhydrous)N-Acetylmuramyl-tetrapeptide beta -1,4-N-acetylglucosaminidase | N-Acetyl-D-glucosamine(anhydrous)N-Acetylmuramyl-tetrapeptide + H2O => N-Acetyl-D-glucosamine + 1,6-anhydrous-N-Acetylmuramyl-tetrapeptide | cytosol | - | - | -
Anhydrous-N-Acetylmuramyl-tetrapeptide L,D-carboxypeptidase | 1,6-anhydrous-N-Acetylmuramyl-tetrapeptide + H2O => D-Alanine + 1,6-anhydrous-N-Acetylmuramyl-tripeptide | cytosol | - | k79_16_45 or k79_42_63 | -
Anhydrous-N-Acetylmuramyl-tripeptide amidase | 1,6-anhydrous-N-Acetylmuramyl-tripeptide + H2O => L-alanine-D-glutamate-meso-2,6-diaminoheptanedioate + 1,6-anhydrous-N-Acetylmuramate | cytosol | - | - | -
Murein D,D-endopeptidase (murein4px4p) (periplasm) | H2O + Two disacharide linked murein units, tetrapeptide corsslinked tetrapeptide (A2pm->D-ala) (middle of chain) => Two linked disacharide tetrapeptide murein units (uncrosslinked, middle of chain) | periplasm | - | k79_119_47 or k79_49_38 | -
Murein lytic transglycosylase (murein4p4p) (periplasm) | Two linked disacharide tetrapeptide murein units (uncrosslinked, middle of chain) => 2 N-Acetyl-D-glucosamine(anhydrous)N-Acetylmuramyl-tetrapeptide | periplasm | - | - | -
Murein L,D-endopeptidase (murein5px3p) (periplasm) | H2O + Two disacharide linked murein units, pentapeptide corsslinked tripeptide (A2pm->A2pm) (middle of chain) => Two linked disacharide pentapeptide and tripeptide murein units (uncrosslinked, middle of chain) | periplasm | - | k79_49_38 or k79_60_28 | -
Murein lytic transglycosylase (murein4p3p) (periplasm) | Two linked disacharide tetrapeptide and tripeptide murein units (uncrosslinked, middle of chain) => N-Acetyl-D-glucosamine(anhydrous)N-Acetylmuramyl-tripeptide + N-Acetyl-D-glucosamine(anhydrous)N-Acetylmuramyl-tetrapeptide | periplasm | - | - | -
N-Acetyl-D-glucosamine(anhydrous)N-Acetylmuramyl-tripeptide amidase (periplasm) | N-Acetyl-D-glucosamine(anhydrous)N-Acetylmuramyl-tripeptide + H2O => L-alanine-D-glutamate-meso-2,6-diaminoheptanedioate + N-Acetyl-D-glucosamine(anhydrous)N-Acetylmuramic acid | periplasm | - | k79_2_4 or k79_60_21 or k79_71_9 | -
Tripeptide (LalaDgluMdap) transport via ABC system (periplasm) | L-alanine-D-glutamate-meso-2,6-diaminoheptanedioate [periplasm] + ATP [cytosol] + H2O [cytosol] => L-alanine-D-glutamate-meso-2,6-diaminoheptanedioate [cytosol] + ADP [cytosol] + H+ [cytosol] + Phosphate [cytosol] | several | - | k79_129_61 or k79_8_21 or (k79_129_61 and k79_37_34 and k79_8_21) or (k79_129_60 and k79_129_62 and k79_18_18 and k79_7_21) | -

Subsystem: Murein Recycling